Path2Models BMID000000142040: Fructose and mannose metabolism
Organism: Thermotoga petrophila (strain RKU-1 / ATCC BAA-488 / DSM 13995)
19 reactions and 26 genes.
The model assigns no subsystems; reactions are grouped by the KEGG pathway of their KEGG reaction, so a group may be only a fragment of its pathway. Arrows are two-way because the pipeline did not curate directions.

- D-fructofuranose 1,6-bisphosphate(4-) <=> D-glyceraldehyde 3-phosphate + glycerone phosphate in the intracellular. D-fructose-1,6-bisphosphate D-glyceraldehyde-3-phosphate-lyase (glycerone-phosphate-forming) (EC 4.1.2.13), encoded by Tpet_0651 or MetaCyc_GHJI_667_MONOMER.
- glycerone phosphate <=> D-glyceraldehyde 3-phosphate in the intracellular. D-glyceraldehyde-3-phosphate aldose-ketose-isomerase (EC 5.3.1.1), encoded by Tpet_0241 or MetaCyc_GHJI_246_MONOMER.
- D-glyceraldehyde + glycerone phosphate <=> D-fructofuranose 1-phosphate(2-) in the intracellular. D-Fructose 1-phosphate D-glyceraldehyde-3-phosphate-lyase (EC 4.1.2.13), encoded by Tpet_0651 or MetaCyc_GHJI_667_MONOMER.
- H(+) + D-fructofuranose 1,6-bisphosphate(4-) + ADP <=> ATP + D-fructofuranose 1-phosphate(2-) in the intracellular. ATP:D-fructose-1-phosphate 6-phosphotransferase (EC 2.7.1.56), encoded by Tpet_0099.
- (S)-lactaldehyde + glycerone phosphate <=> L-rhamnulose 1-phosphate(2-) in the intracellular. L-Rhamnulose-1-phosphate lactaldehyde-lyase (EC 4.1.2.19), encoded by Tpet_1672 or MetaCyc_GHJI_1723_MONOMER.
- H(+) + L-rhamnulose 1-phosphate(2-) + ADP <=> L-rhamnulose + ATP in the intracellular. ATP:L-rhamnulose 1-phosphotransferase (EC 2.7.1.5), encoded by Tpet_1671 or MetaCyc_GHJI_1722_MONOMER.
- L-rhamnulose <=> L-rhamnopyranose in the intracellular. L-Rhamnose ketol-isomerase (EC 5.3.1.14), encoded by MetaCyc_GHJI_1724_MONOMER.
- L-rhamnofuranose <=> L-rhamnopyranose in the intracellular. R02438, no gene assigned.
- H(+) + D-fructofuranose 1,6-bisphosphate(4-) + ADP <=> ATP + beta-D-fructofuranose 6-phosphate(2-) in the intracellular. ATP:D-fructose-6-phosphate 1-phosphotransferase (EC 2.7.1.11), encoded by Tpet_0623 or Tpet_0715 or MetaCyc_GHJI_639_MONOMER or MetaCyc_GHJI_731_MONOMER.
- H(+) + ADP + beta-D-fructofuranose 6-phosphate(2-) <=> beta-D-fructofuranose + ATP in the intracellular. ATP:D-fructose 6-phosphotransferase (EC 2.7.1.1, 2.7.1.4), encoded by Tpet_0616.
- alpha-D-glucose <=> beta-D-fructofuranose in the intracellular. alpha-D-Glucose aldose-ketose-isomerase (EC 5.3.1.5), encoded by Tpet_1124 or Tpet_1673.
- beta-D-fructofuranose 6-phosphate(2-) <=> D-mannopyranose 6-phosphate(2-) in the intracellular. D-mannose-6-phosphate aldose-ketose-isomerase (EC 5.3.1.8), encoded by Tpet_0193 or MetaCyc_GHJI_197_MONOMER.
- alpha-D-mannose 1-phosphate(2-) <=> D-mannopyranose 6-phosphate(2-) in the intracellular. D-mannose 6-phosphate 1,6-phosphomutase (EC 5.4.2.8), encoded by Tpet_0159 or MetaCyc_GHJI_162_MONOMER.
- H2O + D-fructofuranose 1,6-bisphosphate(4-) <=> beta-D-fructofuranose 6-phosphate(2-) + phosphate in the intracellular. D-Fructose-1,6-bisphosphate 1-phosphohydrolase (EC 3.1.3.11), encoded by Tpet_0623 or Tpet_0715.
- H(+) + D-fructofuranose 1,6-bisphosphate(4-) + phosphate <=> diphosphate(3-) + beta-D-fructofuranose 6-phosphate(2-) in the intracellular. diphosphate:D-fructose-6-phosphate 1-phosphotransferase (EC 2.7.1.90), encoded by Tpet_0623 or Tpet_0715.
- H(+) + GTP + alpha-D-mannose 1-phosphate(2-) <=> diphosphate(3-) + GDP-alpha-D-mannose in the intracellular. GTP:alpha-D-mannose-1-phosphate guanylyltransferase (EC 2.7.7.13), encoded by Tpet_1717.
- H(+) + GDP-alpha-D-mannose + phosphate <=> H(+) + GDP(2-) + alpha-D-mannose 1-phosphate(2-) in the intracellular. GDP:D-mannose-1-phosphate guanylyltransferase (EC 2.7.7.22), encoded by Tpet_1717 or MetaCyc_GHJI_1768_MONOMER.
- H(+) + NADPH + L-sorbose 1-phosphate <=> D-glucitol 6-phosphate + NADP(+) in the intracellular. R03234 (EC 1.1.1.-), encoded by Tpet_0107 or Tpet_0508.
- L-fuculose <=> L-fucose in the intracellular. L-fucose aldose-ketose-isomerase (EC 5.3.1.25, 5.3.1.3), encoded by Tpet_0610.